MegaModel for ASV00594;seqs=30734;samples=210 from 1 members (ModelSEED/MicrobiomeNotebooks): Threonine and Lysine Metabolism
Organism: [Eubacterium] siraeum DSM 15702
9 reactions and 10 genes.
The model file names no subsystems; reactions are grouped by the subsystem or pathway that their identifiers have in BiGG, VMH, KEGG or MetaCyc, so a group may be only a fragment of its pathway.

1. L-2-amino-3-oxobutanoate decarboxylation (spontaneous) (AOBUTDs), EC 1.1.1.381
   L-2-amino-3-oxobutanoic acid + H+ -> ammonioacetone + CO2  (cytosol)
   MetaNetX MNXR68366

2. diaminopimelate decarboxylase (DAPDC), EC 4.1.1.20
   meso-2,6-Diaminoheptanedioate + H+ -> L-lysine + CO2  (cytosol)
   Genes: 428128.7.peg.2359
   MetaNetX MNXR1430

3. lysine decarboxylase (LYSDC), EC 4.1.1.18
   H+ + L-lysine -> 1,5-Diaminopentane + CO2  (cytosol)
   Genes: 428128.7.peg.257 or 428128.7.peg.702
   MetaNetX MNXR3346

4. homoserine dehydrogenase (NADPH) (HSDy), EC 1.1.1.3
   L-homoserine + NADP+ <-> L-Aspartate 4-semialdehyde + H+ + NADPH  (cytosol)
   Genes: 428128.7.1264.peg
   MetaNetX MNXR3045

5. aspartate-semialdehyde dehydrogenase (ASAD), EC 1.2.1.11
   L-Aspartate 4-semialdehyde + NADP+ + phosphate <-> 4-Phospho-L-aspartate + H+ + NADPH  (cytosol)
   Genes: 428128.7.1763_2.peg
   MetaNetX MNXR832

6. dihydrodipicolinate synthase (DHDPS), EC 4.3.3.7
   L-Aspartate 4-semialdehyde + Pyruvate -> 2,3-Dihydrodipicolinate + 2 H2O + H+  (cytosol)
   Genes: 428128.7.peg.1764
   MetaNetX MNXR1557

7. dihydrodipicolinate reductase (NADPH) (DHDPRy), EC 1.3.1.26
   2,3-Dihydrodipicolinate + H+ + NADPH -> NADP+ + 2,3,4,5-Tetrahydrodipicolinate  (cytosol)
   Genes: 428128.7.peg.1765
   MetaNetX MNXR1556

8. homoserine kinase (HSK), EC 2.7.1.39
   ATP + L-homoserine -> O-phosphonato-L-homoserine(2-) + ADP + H+  (cytosol)
   Genes: 428128.7.peg.354 or 428128.7.peg.650
   Rhea 13988; KEGG R01771; MetaNetX MNXR100737

9. Threonine Synthase (THRS), EC 4.2.3.1
   H2O + O-phosphonato-L-homoserine(2-) -> phosphate + L-threonine  (cytosol)
   Genes: 428128.7.1737.peg
   KEGG R01466; MetaNetX MNXR104846

Genes: 428128.7.1763_2.peg, 428128.7.peg.2359, 428128.7.peg.1765, 428128.7.peg.1764, 428128.7.1264.peg, 428128.7.peg.354, 428128.7.peg.650, 428128.7.peg.257, 428128.7.peg.702, 428128.7.1737.peg